863372.38 (emmamglass/ProbioticsAndWomensHealth): Phenylpropanoid biosynthesis
Organism: Herbaspirillum huttiense
3 reactions and 5 genes.
The model file names no subsystems; reactions are grouped by the subsystem or pathway that their identifiers have in BiGG, VMH, KEGG or MetaCyc, so a group may be only a fragment of its pathway.
The model names genes by KEGG entries, such as noa:BKM31_32915. These are probably homologs, not this organism's own genes.

1. Beta-D-Glucosyl-2-Coumarinate Glucohydrolase, EC 3.2.1.21
   beta-D-Glucosyl-2-coumarinate + H2O ⇌ beta-D-Glucose + 2-Coumarinate  (cytosol)
   Genes: noa:BKM31_32915 or hhf:E2K99_25265 or now:GBF35_11770 or mfol:DXT68_14260

2. phenylacrylic acid decarboxylase, EC 4.1.1.-
   4-Coumarate + H+ → 4-Vinylphenol + CO2  (cytosol)
   Genes: hhf:E2K99_20690

3. rxn02415, EC 4.1.1.-
   Caffeate + H+ → 3,4-Dihydroxystyrene + CO2  (cytosol)
   Genes: hhf:E2K99_20690

Genes: noa:BKM31_32915, hhf:E2K99_25265, now:GBF35_11770, mfol:DXT68_14260, hhf:E2K99_20690